Model Exported from COBRA Toolbox (emilpaulitz/PCM): Thiamine metabolism
Organism: an organism or community that the file does not name
6 reactions and 2 genes.

1. ATP:thiamin-phosphate phosphotransferase
   Adenosine 5-triphosphate + Thiamin monophosphate => Adenosine 5-diphosphate + ThPP, Thiamine pyrophosphate  (chloroplast)
   Note: Evidence and GPR from Uniprot or BRENDA

2. thiamin hydrolase
   H2O, water + Thiamine => H+, proton + 4-Amino-5-hydroxymethyl-2-methylpyrimidine + 5-(2-Hydroxyethyl)-4-methylthiazole  (chloroplast)
   Note: Evidence and GPR from Uniprot or BRENDA

3. 5-amino-1-(5-phospho-D-ribosyl)imidazole formate-lyase (decarboxylating, 4-amino-2-methyl-5-phosphomethylpyrimidine-forming) (reversible)
   Formate + L-Methionine + H+, proton + CO + 4-Amino-2-methyl-5-(phosphooxymethyl)pyrimidine + 5'-Deoxyadenosine => 5-Aminoimidazole ribonucleotide + S-Adenosylmethionine  (chloroplast)
   Genes: ATws_4_2G28590

4. 5-amino-1-(5-phospho-D-ribosyl)imidazole formate-lyase (decarboxylating, 4-amino-2-methyl-5-phosphomethylpyrimidine-forming)
   5-Aminoimidazole ribonucleotide + S-Adenosylmethionine => Formate + L-Methionine + H+, proton + CO + 4-Amino-2-methyl-5-(phosphooxymethyl)pyrimidine + 5'-Deoxyadenosine  (chloroplast)
   Genes: ATws_4_2G28590

5. L-cysteine:[enzyme]-cysteine sulfurtransferase, EC 2.8.1.7
   Cysteine + [Enzyme]-cysteine => L-Alanine + [Enzyme]-S-sulfanylcysteine  (chloroplast)
   Genes: ATws_4_1G17420

6. L-cysteine:[enzyme]-cysteine sulfurtransferase (reversible), EC 2.8.1.7
   L-Alanine + [Enzyme]-S-sulfanylcysteine => Cysteine + [Enzyme]-cysteine  (chloroplast)
   Genes: ATws_4_1G17420

Genes: ATws_4_2G28590, ATws_4_1G17420